Carbohydrates and related molecules in an organism or community that the file does not name
Subsystem of 939 (emmaatlls/git_repository_emma), a genome-scale metabolic model of an organism or community that the file does not name. It holds 13 reactions and 11 genes.
The model file names no subsystems; reactions are grouped by the subsystem or pathway that their identifiers have in BiGG, VMH, KEGG or MetaCyc, so a group may be only a fragment of its pathway.

- H2O + NAD+ + Propanal -> 2 H+ + NADH + Propionate (n-C3:0) in the cytosol. Aldehyde dehydrogenase  propanal  NAD, encoded by GFFONJ_00524.
- Aminoacetaldehyde C2H5NO + H2O + NAD+ -> Glycine + 2 H+ + NADH in the cytosol. Aldehyde dehydrogenase  aminoacetaldehyde  NAD, encoded by GFFONJ_00524.
- H2O + S Methylmalonate semialdehyde + NAD+ -> 2 H+ + Methylmalonate + NADH in the cytosol. Aldehyde dehydrogenase  methylmalonate semialdehyde  NAD, encoded by GFFONJ_00524.
- H2O + NAD+ + Pentanal -> 2 H+ + NADH + Pentanoate in the cytosol. Aldehyde dehydrogenase  pentanal  NAD (EC 1.2.1.19, 1.2.1.24, 1.2.1.3), encoded by GFFONJ_00524.
- H2O + Hexanal + NAD+ -> 2 H+ + Hexanoate (n-C6:0) + NADH in the cytosol. Aldehyde dehydrogenase  hexanal  NAD (EC 1.2.1.3, 1.2.1.36, 1.2.1.48, 1.2.1.5), encoded by GFFONJ_00524.
- L-Arabinose + H+ + NADPH <-> L Arabinitol + NADP+ in the cytosol. Arabinose reductase (EC 1.1.1.2, 1.1.1.21), encoded by GFFONJ_01691 or GFFONJ_03417.
- Cellobiose + H2O -> 2 D-Glucose in the extracellular space. Beta glucosidase  cellobiose (EC 3.2.1.21, 3.2.1.74), encoded by GFFONJ_00331.
- Formamide + H2O -> Formate + Ammonium in the cytosol. FORAMD (EC 3.5.1.49), encoded by GFFONJ_01086.
- 2 Glyoxylate + H+ -> 2 Hydroxy 3 oxopropanoate + CO2 in the cytosol. Glyoxalate carboligase (EC 4.1.1.47), encoded by GFFONJ_03854.
- (R)-Glycerate + NAD+ <-> 2 Hydroxy 3 oxopropanoate + H+ + NADH in the cytosol. 2 hydroxy 3 oxopropionate reductase  NAD (EC 1.1.1.60), no gene assigned.
- 2-Inosose + ATP -> ADP + Dihydroxyacetone phosphate + 2 H+ + Malonate semialdehyde in the cytosol. Inositol catabolic reactions  lumped, encoded by GFFONJ_03994 and GFFONJ_03995 and GFFONJ_03997.
- Alpha L Arabinan + 3 H2O -> 3 L-Arabinose in the extracellular space. Alpha N arabinofuranosidase, encoded by GFFONJ_04322.
- Dextrin + 2 H2O -> 2 D-Glucose in the cytosol. Maltodextrin glucosidase  dextrin, encoded by GFFONJ_02128.